A KEGG organism pathway
Organism: Salmo trutta (river trout) (Eukaryotes > Animals > Fishes > other Teleostei) (part 11 of 12)
Derived from the reference map by orthology, which does not show that the pathway is active here.

Further reactions:
* Deoxyuridine <=> dUMP. dUMP + H2O <=> Deoxyuridine + Orthophosphate (R02102, EC 3.1.3.5, 3.1.3.89). Catalysed by 5'-nucleotidase: 115147248, nt5m, 115159460, 115160616, 115160688, 115162416, 115172695, nt5c1aa, 115174597, 115178345, nt5c2a, 115197013, 115200466, 115204171; 5'-deoxynucleotidase: hddc2; 5'-nucleotidase: 115172841, 115174945, 115194538.
* Deoxyuridine <=> Uracil. Deoxyuridine + Orthophosphate <=> Uracil + 2-Deoxy-D-ribose 1-phosphate (R02484, EC 2.4.2.3, 2.4.2.4, 2.4.2.1). Catalysed by uridine phosphorylase: 115156376, upp2, 115187679, 115187694; thymidine phosphorylase: 115188366, 115188367, 115188413, 115188414; purine-nucleoside phosphorylase: 115150402, 115157506, 115208022.
* (R)-Lactaldehyde <=> Methylglyoxal. (R)-Lactaldehyde + NAD+ <=> Methylglyoxal + NADH + H+ (R02527, EC 1.1.1.79). Catalysed by glyoxylate/hydroxypyruvate reductase: 115173400, 115189466, 115189468, 115205327.
* (R)-S-Lactoylglutathione <=> Methylglyoxal. (R)-S-Lactoylglutathione <=> Glutathione + Methylglyoxal (R02530, EC 4.4.1.5). Catalysed by lactoylglutathione lyase: 115162634, 115174575, 115202800.
* Prostaglandin F2alpha <=> Prostaglandin E2. Prostaglandin F2alpha + NADP+ <=> Prostaglandin E2 + NADPH + H+ (R02581, EC 1.1.1.184, 1.1.1.189). Catalysed by carbonyl reductase 1: 115161139, cbr1, 115204366, 115204367.
* Prostaglandin E2 <=> Prostaglandin H2. Prostaglandin H2 <=> Prostaglandin E2 (R02265, EC 5.3.99.3). Catalysed by microsomal prostaglandin-E synthase 1: ptges (115159908), 115203729.
* N-Trimethyl-2-aminoethylphosphonate <=> CMP-N-trimethyl-2-aminoethylphosphonate. CTP + N-Trimethyl-2-aminoethylphosphonate <=> Diphosphate + CMP-N-trimethyl-2-aminoethylphosphonate (R02590, EC 2.7.7.15). Catalysed by choline-phosphate cytidylyltransferase: 115156767, 115205839.
* CMP-N-trimethyl-2-aminoethylphosphonate <=> Diacylglyceryl-N-trimethyl-2-aminoethylphosphonate. CMP-N-trimethyl-2-aminoethylphosphonate + 1,2-Diacyl-sn-glycerol <=> CMP + Diacylglyceryl-N-trimethyl-2-aminoethylphosphonate (R04922, EC 2.7.8.2). Catalysed by choline/ethanolamine phosphotransferase: 115166062, 115168957.
* beta-D-Fructose 2,6-bisphosphate <=> beta-D-Fructose 6-phosphate. beta-D-Fructose 2,6-bisphosphate + H2O <=> beta-D-Fructose 6-phosphate + Orthophosphate (R02731, EC 3.1.3.46). Catalysed by 6-phosphofructo-2-kinase / fructose-2,6-biphosphatase 3: 115180319, pfkfb3 (115198846); fructose-2,6-bisphosphatase: 115180318, tigara (115197443), 115198917.
* 2-Deoxy-D-ribose 1-phosphate <=> 2-Deoxy-D-ribose 5-phosphate (R02749, EC 5.4.2.7). Catalysed by phosphoglucomutase / phosphopentomutase: 115184535.
* 2-Deoxy-D-ribose 5-phosphate <=> D-Glyceraldehyde 3-phosphate. 2-Deoxy-D-ribose 5-phosphate <=> D-Glyceraldehyde 3-phosphate + Acetaldehyde (R01066, EC 4.1.2.4). Catalysed by deoxyribose-phosphate aldolase: 115183161, 115183162.
* 2-Deoxy-D-ribose 5-phosphate <=> Deoxyribose. 2-Deoxy-D-ribose 5-phosphate + ADP <=> Deoxyribose + ATP (R02750, EC 2.7.1.15). Catalysed by ribokinase: rbks.
* 3-Oxoacyl-[acyl-carrier protein] <=> (3R)-3-Hydroxyacyl-[acyl-carrier protein]. (3R)-3-Hydroxyacyl-[acyl-carrier protein] + NADP+ <=> 3-Oxoacyl-[acyl-carrier protein] + NADPH + H+ (R02767, EC 1.1.1.-). Catalysed by carbonyl reductase 4 / 3-oxoacyl-[acyl-carrier protein] reductase beta subunit: cbr4.
* (3R)-3-Hydroxyacyl-[acyl-carrier protein] <=> trans-2,3-Dehydroacyl-[acyl-carrier protein]. (3R)-3-Hydroxyacyl-[acyl-carrier protein] <=> trans-2,3-Dehydroacyl-[acyl-carrier protein] + H2O (R10208, EC 4.2.1.-). Catalysed by 3-hydroxyacyl-thioester dehydratase, animal type: htd2.
* P1,P4-Bis(5'-xanthosyl) tetraphosphate <=> XTP. P1,P4-Bis(5'-xanthosyl) tetraphosphate + H2O <=> XTP + Xanthosine 5'-phosphate (R02805, EC 3.6.1.17). Catalysed by bis(5'-nucleosidyl)-tetraphosphatase: nudt2.
* XTP <=> Xanthosine 5'-phosphate. XTP + H2O <=> Xanthosine 5'-phosphate + Diphosphate (R02720, EC 3.6.1.66). Catalysed by XTP/dITP diphosphohydrolase: itpa.
* 5-Hydroxyindoleacetaldehyde <=> Serotonin. Serotonin + H2O + Oxygen <=> 5-Hydroxyindoleacetaldehyde + Ammonia + Hydrogen peroxide (R02908, EC 1.4.3.4). Catalysed by monoamine oxidase: 115155917, si:ch211-127i16.2, 115161306.
* Leukotriene B4 <=> Leukotriene A4. Leukotriene A4 + H2O <=> Leukotriene B4 (R03057, EC 3.3.2.6). Catalysed by leukotriene-A4 hydrolase: 115198687.
* Leukotriene A4 <=> 5(S)-HPETE. 5(S)-HPETE <=> Leukotriene A4 + H2O (R03058, EC 1.13.11.34). Catalysed by arachidonate 5-lipoxygenase: 115193564.
* 5(S)-HPETE <=> Arachidonate. Arachidonate + Oxygen <=> 5(S)-HPETE (R01595, EC 1.13.11.34). Catalysed by arachidonate 5-lipoxygenase: 115193564.
* 5(S)-HPETE <=> 5(S)-HETE. 2 Glutathione + 5(S)-HPETE <=> Glutathione disulfide + 5(S)-HETE + H2O (R07034, EC 1.11.1.12). Catalysed by phospholipid-hydroperoxide glutathione peroxidase: 115157354.
* Leukotriene C4 <=> Leukotriene A4. Leukotriene A4 + Glutathione <=> Leukotriene C4 (R03059, EC 4.4.1.20). Catalysed by leukotriene-C4 synthase: ltc4s (115205135).
* 3-Mercaptolactate <=> Mercaptopyruvate. 3-Mercaptolactate + NAD+ <=> Mercaptopyruvate + NADH + H+ (R03104, EC 1.1.1.27). Catalysed by L-lactate dehydrogenase: ldhbb, 115152410, 115180614, ldha, 115197636, 115198662.
* N-Formyl-L-aspartate <=> L-Aspartate. N-Formyl-L-aspartate + H2O <=> Formate + L-Aspartate (R00526, EC 3.5.1.15). Catalysed by aspartoacylase: aspa.
* 4-Trimethylammoniobutanal <=> 4-Trimethylammoniobutanoate. 4-Trimethylammoniobutanal + NAD+ + H2O <=> 4-Trimethylammoniobutanoate + NADH + H+ (R03283, EC 1.2.1.3, 1.2.1.47). Catalysed by aldehyde dehydrogenase (NAD+): 115154983, 115163802, 115163804, aldh16a1, 115176642, 115182238, 115205493, 115205494, 115205496, 115205497, 115206671; aldehyde dehydrogenase family 9 member A1: aldh9a1b, aldh9a1a.1; aldehyde dehydrogenase family 7 member A1: aldh7a1.
* Pseudouridine <=> Pseudouridine 5'-phosphate. ATP + Pseudouridine <=> ADP + Pseudouridine 5'-phosphate (R03315, EC 2.7.1.83). Catalysed by pseudouridylate synthase / pseudouridine kinase: zgc:136858.
* D-myo-Inositol 1,3-bisphosphate <=> Inositol 1-phosphate. D-myo-Inositol 1,3-bisphosphate + H2O <=> Inositol 1-phosphate + Orthophosphate (R03330, EC 3.1.3.64). Catalysed by myotubularin: 115194633, 115198580.
* Protein lysine <=> Procollagen 5-hydroxy-L-lysine. Protein lysine + 2-Oxoglutarate + Oxygen <=> Procollagen 5-hydroxy-L-lysine + Succinate + CO2 (R03376, EC 1.14.11.4). Catalysed by procollagen-lysine,2-oxoglutarate 5-dioxygenase 1: plod1a (115166091); lysyl hydroxylase/galactosyltransferase/glucosyltransferase: plod3 (115183238).
* Procollagen 5-hydroxy-L-lysine <=> 5-(D-Galactosyloxy)-L-lysine-procollagen. UDP-alpha-D-galactose + Procollagen 5-hydroxy-L-lysine <=> UDP + 5-(D-Galactosyloxy)-L-lysine-procollagen (R03380, EC 2.4.1.50). Catalysed by collagen beta-1,O-galactosyltransferase: 115159138, 115170901; lysyl hydroxylase/galactosyltransferase/glucosyltransferase: plod3.
* L-Hydroxylysine <=> 5-Phosphooxy-L-lysine. GTP + L-Hydroxylysine <=> GDP + 5-Phosphooxy-L-lysine (R03378, EC 2.7.1.81). Catalysed by hydroxylysine kinase: hykk.2 (115151493).
* 5-Phosphooxy-L-lysine <=> L-2-Aminoadipate 6-semialdehyde. 5-Phosphooxy-L-lysine + H2O <=> L-2-Aminoadipate 6-semialdehyde + Ammonia + Orthophosphate (R10270, EC 4.2.3.134). Catalysed by 5-phosphonooxy-L-lysine phospho-lyase: phykpl (115174637).
* 1-(1-Alkenyl)-sn-glycero-3-phosphoethanolamine <=> sn-Glycero-3-phosphoethanolamine. 1-(1-Alkenyl)-sn-glycero-3-phosphoethanolamine + H2O <=> Aldehyde + sn-Glycero-3-phosphoethanolamine (R03415, EC 3.3.2.2). Catalysed by alkenylglycerophosphocholine hydrolase: 115171865, tmem86a (115197185), 115207629.
* 1D-myo-Inositol 3,4,5,6-tetrakisphosphate <=> 1D-myo-Inositol 1,3,4,5,6-pentakisphosphate. ATP + 1D-myo-Inositol 3,4,5,6-tetrakisphosphate <=> ADP + 1D-myo-Inositol 1,3,4,5,6-pentakisphosphate (R03479, EC 2.7.1.134). Catalysed by inositol-1,3,4-trisphosphate 5/6-kinase / inositol-tetrakisphosphate 1-kinase: 115162264, 115162804, itpk1b, itpk1a.
* Phylloquinone <=> Vitamin K1 epoxide. Phylloquinone + Oxidized dithiothreitol + H2O <=> Vitamin K1 epoxide + Dithiothreitol (R03511, EC 1.17.4.4). Catalysed by vitamin-K-epoxide reductase (warfarin-sensitive): vkorc1l1 (115148425), vkorc1 (115193702).
* Vitamin K1 epoxide <=> Phylloquinol. Gla protein + Vitamin K1 epoxide + H2O <=> Gla protein precursor + Phylloquinol + CO2 + Oxygen (R05144, EC 4.1.1.90). Catalysed by vitamin K-dependent gamma-carboxylase: ggcx (115204185).
* 2-Hydroxyglutarate <=> 2-Oxoglutarate. 2-Hydroxyglutarate + FAD <=> 2-Oxoglutarate + FADH2 (R03534, EC 1.1.99.2). Catalysed by 2-hydroxyglutarate dehydrogenase: l2hgdh (115172980).
* Carbamate <=> Carbamoyl phosphate. ATP + Carbamate <=> ADP + Carbamoyl phosphate (R01395, EC 6.3.5.5). Catalysed by carbamoyl-phosphate synthase / aspartate carbamoyltransferase / dihydroorotase: 115174751, cad.
* L-Selenocysteine <=> L-Alanine + Hydrogen selenide. L-Selenocysteine + Reduced acceptor <=> Hydrogen selenide + L-Alanine + Acceptor (R03599, EC 4.4.1.16). Catalysed by selenocysteine lyase: scly (115158880).
* Hydrogen selenide <=> Selenophosphoric acid. ATP + Hydrogen selenide + H2O <=> AMP + Selenophosphoric acid + Orthophosphate (R03595, EC 2.7.9.3). Catalysed by selenide, water dikinase: 115165244.
* Selenophosphoric acid <=> L-Selenocysteinyl-tRNA(Sec). O-Phosphoseryl-tRNA(Sec) + Selenophosphoric acid + H2O <=> L-Selenocysteinyl-tRNA(Sec) + 2 Orthophosphate (R08224, EC 2.9.1.2). Catalysed by O-phospho-L-seryl-tRNASec:L-selenocysteinyl-tRNA synthase: sepsecs (115198625).
* Linoleate <=> Phosphatidylcholine. Phosphatidylcholine + H2O <=> 1-Acyl-sn-glycero-3-phosphocholine + Linoleate (R07064, EC 3.1.1.4). Catalysed by secretory phospholipase A2: pla2g12b, 115163411, 115164493, 115164645, 115171168, 115177963, 115178644, 115178659, 115191733, 115198616, 115199994, 115199995, 115202290, 115204156, 115206327, 115208664; phospholipase B1, membrane-associated: 115162797, si:dkey-177p2.18, 115174567, 115183108; cytosolic phospholipase A2: pla2g4ab, 115169910, 115192191, pla2g4f.1, 115194414, 115194416, 115194417, 115194418; calcium-independent phospholipase A2: 115147472, 115177739.
* Glutaminyl-tRNA <=> L-Glutamine. ATP + L-Glutamine + tRNA(Gln) <=> AMP + Diphosphate + Glutaminyl-tRNA (R03652, EC 6.1.1.18). Catalysed by glutaminyl-tRNA synthetase: qars1 (115168443).
* L-Dopachrome <=> 5,6-Dihydroxyindole-2-carboxylate (R03673, EC 5.3.3.12). Catalysed by dopachrome tautomerase: 115155512, 115160816, 115160817.
* 5,6-Dihydroxyindole-2-carboxylate <=> 5,6-Indolequinone-2-carboxylic acid. 2 5,6-Dihydroxyindole-2-carboxylate + Oxygen <=> 2 5,6-Indolequinone-2-carboxylic acid + 2 H2O (R08965, EC 1.14.18.-). Catalysed by tyrosinase-related protein 1: tyrp1b (115187346), 115194259, 115198260.
* 5,6-Dihydroxyindole <=> Indole-5,6-quinone. 2 5,6-Dihydroxyindole + Oxygen <=> 2 Indole-5,6-quinone + 2 H2O (R04884, EC 1.14.18.1). Catalysed by tyrosinase: 115173621, 115176221, tyr.
* 2-Dehydro-3-deoxy-L-fuconate <=> L-Fuconate. L-Fuconate <=> 2-Dehydro-3-deoxy-L-fuconate + H2O (R03688, EC 4.2.1.68). Catalysed by L-fuconate dehydratase: enosf1 (115154532).
* Aminoacetone <=> Methylglyoxal. Aminoacetone + H2O + Oxygen <=> Methylglyoxal + Ammonia + Hydrogen peroxide (R02529, EC 1.4.3.21, 1.4.3.4). Catalysed by monoamine oxidase: 115155917, si:ch211-127i16.2, 115161306; primary-amine oxidase: 115171260, 115199550.
* Linoleoyl-CoA <=> gamma-Linolenoyl-CoA. Linoleoyl-CoA + 2 Ferrocytochrome b5 + Oxygen + 2 H+ <=> gamma-Linolenoyl-CoA + 2 Ferricytochrome b5 + 2 H2O (R03814, EC 1.14.19.3). Catalysed by acyl-CoA 6-desaturase (Delta-6 desaturase): 115192896, 115192933, 115192934, 115192935.
* Tryparedoxin <=> Tryparedoxin disulfide. 2'-Deoxyribonucleoside diphosphate + Tryparedoxin disulfide + H2O <=> Ribonucleoside diphosphate + Tryparedoxin (R08363, EC 1.17.4.1). Catalysed by ribonucleoside-diphosphate reductase subunit M1: 115148980, 115154439; ribonucleoside-diphosphate reductase subunit M2: 115174977, rrm2b, rrm2.
* Protein lysine <=> Protein N6-methyl-L-lysine. Protein lysine + S-Adenosyl-L-methionine <=> Protein N6-methyl-L-lysine + S-Adenosyl-L-homocysteine (R03875, EC 2.1.1.354, 2.1.1.355, 2.1.1.356, 2.1.1.357, 2.1.1.359, 2.1.1.360, 2.1.1.361, 2.1.1.364, 2.1.1.367, 2.1.1.370, 2.1.1.371, 2.1.1.60). Catalysed by [histone H3]-lysine9 N-methyltransferase (ecotropic virus integration site 1 protein): 115163229, 115206170; [histone H3]-lysine4 N-trimethyltransferase ASH1L: 115173287, 115176059, 115176427; [histone H3]-lysine4 N-trimethyltransferase MLL1: kmt2a (115162944), 115205898; [histone H3]-lysine4 N-trimethyltransferase MLL2: 115165500, kmt2d (115167836); [histone H3]-lysine4 N-trimethyltransferase MLL3: 115150500, 115157103, 115169671, 115195273; [histone H3]-lysine4 N-trimethyltransferase MLL5: 115180212, kmt2e (115197978); [histone H3]-lysine9 N-trimethyltransferase SUV39H: 115165747, 115166297, 115168254; [histone H3]-lysine9 N-trimethyltransferase EHMT: 115159671, ehmt1a (115164720), 115173409, 115176004, ehmt1b (115203981); [histone H3]-lysine4 N-trimethyltransferase SETD1: 115149174, setd1ba (115159411), 115171516, 115203755; [histone H3]-lysine36 N-trimethyltransferase: 115187660, 115187661; [histone H3]-lysine36 N-dimethyltransferase NSD2: 115161808, 115183110; [histone H3]-lysine4 N-dimethyltransferase / [histone H3]-lysine27 N-dimethyltransferase: 115164370, 115200307; [histone H3]-lysine4/36 N-trimethyltransferase SMYD: 115159524, 115161904, smyd3 (115162516), 115188745, smyd1b (115200443), 115204109; [histone H3]-lysine79 N-trimethyltransferase: 115158259, 115192618; [histone H4]-lysine20 N-methyltransferase SETD8: 115149301, 115159250, kmt5ab (115164478); [histone H3]-lysine27 N-trimethyltransferase EZH2: 115152097, 115195415; [histone H3]-lysine4 N-methyltransferase: setd7 (115172267); [histone H3]-lysine9 N-trimethyltransferase PRDM2: prdm2b (115150924), prdm2a (115166023), 115207507; [histone H3]-lysine36 N-dimethyltransferase SETMAR: setmar (115207562); [histone H3]-lysine4 N-trimethyltransferase MLL4: 115164151, 115173397, 115176084, 115177337; [histone H3]-lysine36 N-dimethyltransferase NSD1: 115148812, 115154280, nsd1a (115167353), 115205703; [histone H3]-lysine27 N-trimethyltransferase EZH1: 115171134, 115198163; [histone H3]-lysine9 N-trimethyltransferase SETDB2: 115179142, 115196380; calmodulin-lysine N-methyltransferase: camkmt (115201524); [histone H4]-lysine20 N-methyltransferase PRDM6: prdm6 (115167640); [histone H3]-lysine4 N-trimethyltransferase PRDM7/9: 115152873, 115179654, 115201443; [histone H3]-lysine9 N-methyltransferase: prdm16 (115166095), 115168976.
* Protein N6-methyl-L-lysine <=> Protein N6,N6-dimethyl-L-lysine. S-Adenosyl-L-methionine + Protein N6-methyl-L-lysine <=> S-Adenosyl-L-homocysteine + Protein N6,N6-dimethyl-L-lysine (R04866, EC 2.1.1.354, 2.1.1.355, 2.1.1.356, 2.1.1.357, 2.1.1.359, 2.1.1.360, 2.1.1.362, 2.1.1.370, 2.1.1.371, 2.1.1.60). Catalysed by [histone H3]-lysine4 N-trimethyltransferase ASH1L: 115173287, 115176059, 115176427; [histone H3]-lysine4 N-trimethyltransferase MLL1: kmt2a, 115205898; [histone H3]-lysine4 N-trimethyltransferase MLL2: 115165500, kmt2d; [histone H3]-lysine4 N-trimethyltransferase MLL3: 115150500, 115157103, 115169671, 115195273; [histone H3]-lysine4 N-trimethyltransferase MLL5: 115180212, kmt2e; [histone H3]-lysine9 N-trimethyltransferase SUV39H: 115165747, 115166297, 115168254; [histone H3]-lysine9 N-trimethyltransferase EHMT: 115159671, ehmt1a, 115173409, 115176004, ehmt1b; [histone H3]-lysine4 N-trimethyltransferase SETD1: 115149174, setd1ba, 115171516, 115203755; [histone H3]-lysine36 N-trimethyltransferase: 115187660, 115187661; [histone H3]-lysine36 N-dimethyltransferase NSD2: 115161808, 115183110; [histone H3]-lysine4 N-dimethyltransferase / [histone H3]-lysine27 N-dimethyltransferase: 115164370, 115200307; [histone H3]-lysine4/36 N-trimethyltransferase SMYD: 115159524, 115161904, smyd3, 115188745, smyd1b, 115204109; [histone H3]-lysine79 N-trimethyltransferase: 115158259, 115192618; [histone H4]-N-methyl-L-lysine20 N-methyltransferase: 115151974, 115166698, 115196783, 115203585; [histone H3]-lysine27 N-trimethyltransferase EZH2: 115152097, 115195415; [histone H3]-lysine9 N-trimethyltransferase PRDM2: prdm2b, prdm2a, 115207507; [histone H3]-lysine36 N-dimethyltransferase SETMAR: setmar; [histone H3]-lysine4 N-trimethyltransferase MLL4: 115164151, 115173397, 115176084, 115177337; [histone H3]-lysine36 N-dimethyltransferase NSD1: 115148812, 115154280, nsd1a, 115205703; [histone H3]-lysine27 N-trimethyltransferase EZH1: 115171134, 115198163; [histone H3]-lysine9 N-trimethyltransferase SETDB2: 115179142, 115196380; calmodulin-lysine N-methyltransferase: camkmt; [histone H3]-lysine4 N-trimethyltransferase PRDM7/9: 115152873, 115179654, 115201443.
* Protein N6,N6-dimethyl-L-lysine <=> Protein N6,N6,N6-trimethyl-L-lysine. S-Adenosyl-L-methionine + Protein N6,N6-dimethyl-L-lysine <=> S-Adenosyl-L-homocysteine + Protein N6,N6,N6-trimethyl-L-lysine (R04867, EC 2.1.1.354, 2.1.1.355, 2.1.1.356, 2.1.1.359, 2.1.1.360, 2.1.1.366, 2.1.1.60). Catalysed by [histone H3]-lysine4 N-trimethyltransferase ASH1L: 115173287, 115176059, 115176427; [histone H3]-lysine4 N-trimethyltransferase MLL1: kmt2a, 115205898; [histone H3]-lysine4 N-trimethyltransferase MLL2: 115165500, kmt2d; [histone H3]-lysine4 N-trimethyltransferase MLL3: 115150500, 115157103, 115169671, 115195273; [histone H3]-lysine4 N-trimethyltransferase MLL5: 115180212, kmt2e; [histone H3]-lysine9 N-trimethyltransferase SUV39H: 115165747, 115166297, 115168254; [histone H3]-lysine9 N-trimethyltransferase EHMT: 115159671, ehmt1a, 115173409, 115176004, ehmt1b; [histone H3]-N6,N6-dimethyl-lysine9 N-methyltransferase: 115173296, 115176358, 115189463; [histone H3]-lysine4 N-trimethyltransferase SETD1: 115149174, setd1ba, 115171516, 115203755; [histone H3]-lysine36 N-trimethyltransferase: 115187660, 115187661; [histone H3]-lysine36 N-dimethyltransferase NSD2: 115161808, 115183110; [histone H3]-lysine4 N-dimethyltransferase / [histone H3]-lysine27 N-dimethyltransferase: 115164370, 115200307; [histone H3]-lysine4/36 N-trimethyltransferase SMYD: 115159524, 115161904, smyd3, 115188745, smyd1b, 115204109; [histone H3]-lysine79 N-trimethyltransferase: 115158259, 115192618; [histone H3]-lysine27 N-trimethyltransferase EZH2: 115152097, 115195415; [histone H3]-lysine9 N-trimethyltransferase PRDM2: prdm2b, prdm2a, 115207507; [histone H3]-lysine4 N-trimethyltransferase MLL4: 115164151, 115173397, 115176084, 115177337; [histone H3]-lysine36 N-dimethyltransferase NSD1: 115148812, 115154280, nsd1a, 115205703; [histone H3]-lysine27 N-trimethyltransferase EZH1: 115171134, 115198163; [histone H3]-lysine9 N-trimethyltransferase SETDB2: 115179142, 115196380; calmodulin-lysine N-methyltransferase: camkmt; [histone H3]-lysine4 N-trimethyltransferase PRDM7/9: 115152873, 115179654, 115201443.
* Glutaminyl-tRNA <=> L-Glutamyl-tRNA(Gln). Glutaminyl-tRNA + L-Glutamate + Orthophosphate + ADP <=> L-Glutamyl-tRNA(Gln) + L-Glutamine + ATP + H2O (R03905, EC 6.3.5.7). Catalysed by aspartyl-tRNA(Asn)/glutamyl-tRNA(Gln) amidotransferase subunit A: qrsl1 (115162489); aspartyl-tRNA(Asn)/glutamyl-tRNA(Gln) amidotransferase subunit B: 115191808, gatb (115202221); aspartyl-tRNA(Asn)/glutamyl-tRNA(Gln) amidotransferase subunit C: gatc (115164422).
* 3-Hydroxyisovaleryl-CoA <=> 3-Methylcrotonyl-CoA. 3-Hydroxyisovaleryl-CoA <=> 3-Methylcrotonyl-CoA + H2O (R04137, EC 4.2.1.17). Catalysed by enoyl-CoA hydratase: echs1; enoyl-CoA hydratase / 3-hydroxyacyl-CoA dehydrogenase / 3,2-trans-enoyl-CoA isomerase: ehhadh; enoyl-CoA hydratase / long-chain 3-hydroxyacyl-CoA dehydrogenase: 115162017, hadhab.
* 2-Acyl-1-alkyl-sn-glycero-3-phosphate <=> 1-Alkyl-2-acylglycerol. 2-Acyl-1-alkyl-sn-glycero-3-phosphate + H2O <=> 1-Alkyl-2-acylglycerol + Orthophosphate (R04162, EC 3.1.3.4). Catalysed by phospholipid phosphatase: 115149379, 115157237, 115158277, 115158482, 115159170, 115164210, 115169542, 115171575, 115179862, 115182445, plpp3, plpp2b, 115196178, 115200435, 115204313.
* Globoside <=> alpha-D-Galactosyl-(1->4)-beta-D-galactosyl-(1->4)-beta-D-glucosyl-(1<->1)-ceramide. alpha-D-Galactosyl-(1->4)-beta-D-galactosyl-(1->4)-beta-D-glucosyl-(1<->1)-ceramide + N-Acetyl-D-galactosamine <=> Globoside + H2O (R04184, EC 3.2.1.52). Catalysed by hexosaminidase: 115159850, hexa, hexb.
* alpha-D-Galactosyl-(1->4)-beta-D-galactosyl-(1->4)-beta-D-glucosyl-(1<->1)-ceramide <=> Lactosylceramide. alpha-D-Galactosyl-(1->4)-beta-D-galactosyl-(1->4)-beta-D-glucosyl-(1<->1)-ceramide + H2O <=> D-Galactose + Lactosylceramide (R03618, EC 3.2.1.22). Catalysed by alpha-galactosidase: gla.
* (2S,3S)-3-Hydroxy-2-methylbutanoyl-CoA <=> 2-Methylacetoacetyl-CoA. (2S,3S)-3-Hydroxy-2-methylbutanoyl-CoA + NAD+ <=> 2-Methylacetoacetyl-CoA + NADH + H+ (R04203, EC 1.1.1.178, 1.1.1.35). Catalysed by 3-hydroxyacyl-CoA dehydrogenase: 115191729, 115202298; enoyl-CoA hydratase / 3-hydroxyacyl-CoA dehydrogenase / 3,2-trans-enoyl-CoA isomerase: ehhadh; 3-hydroxyacyl-CoA dehydrogenase / 3-hydroxy-2-methylbutyryl-CoA dehydrogenase: hsd17b10 (115168753).
* (2S,3S)-3-Hydroxy-2-methylbutanoyl-CoA <=> 2-Methylbut-2-enoyl-CoA. (2S,3S)-3-Hydroxy-2-methylbutanoyl-CoA <=> 2-Methylbut-2-enoyl-CoA + H2O (R04204, EC 4.2.1.17). Catalysed by enoyl-CoA hydratase: echs1; enoyl-CoA hydratase / 3-hydroxyacyl-CoA dehydrogenase / 3,2-trans-enoyl-CoA isomerase: ehhadh; enoyl-CoA hydratase / long-chain 3-hydroxyacyl-CoA dehydrogenase: 115162017, hadhab.
* 2-Methylbut-2-enoyl-CoA <=> (S)-2-Methylbutanoyl-CoA. (S)-2-Methylbutanoyl-CoA + Acceptor <=> 2-Methylbut-2-enoyl-CoA + Reduced acceptor (R03172, EC 1.3.8.1, 1.3.8.5, 1.3.8.7). Catalysed by butyryl-CoA dehydrogenase: 115159775, 115203884; acyl-CoA dehydrogenase: acadm; short-chain 2-methylacyl-CoA dehydrogenase: 115190110.
* 2-Aminoethylphosphonate <=> CMP-2-aminoethylphosphonate. CTP + 2-Aminoethylphosphonate <=> Diphosphate + CMP-2-aminoethylphosphonate (R04247, EC 2.7.7.14). Catalysed by ethanolamine-phosphate cytidylyltransferase: 115147565, 115171807, 115181682.
* CMP-2-aminoethylphosphonate <=> Diacylglyceryl-2-aminoethylphosphonate. CMP-2-aminoethylphosphonate + 1,2-Diacyl-sn-glycerol <=> CMP + Diacylglyceryl-2-aminoethylphosphonate (R04920, EC 2.7.8.1). Catalysed by ethanolaminephosphotransferase: selenoi; choline/ethanolamine phosphotransferase: 115166062, 115168957.
* trans-3-Hydroxy-L-proline <=> 1-Pyrroline-2-carboxylate. trans-3-Hydroxy-L-proline <=> 1-Pyrroline-2-carboxylate + H2O (R04374, EC 4.2.1.77). Catalysed by trans-L-3-hydroxyproline dehydratase: l3hypdh (115174671).
* 1-(1-Alkenyl)-sn-glycero-3-phosphoethanolamine <=> O-1-Alk-1-enyl-2-acyl-sn-glycero-3-phosphoethanolamine. Acyl-CoA + 1-(1-Alkenyl)-sn-glycero-3-phosphoethanolamine <=> CoA + O-1-Alk-1-enyl-2-acyl-sn-glycero-3-phosphoethanolamine (R04413, EC 2.3.1.121). Catalysed by lysophospholipid acyltransferase: lpcat4, 115198535.
* O-1-Alk-1-enyl-2-acyl-sn-glycero-3-phosphoethanolamine <=> 1-Alkenyl-2-acylglycerol. O-1-Alk-1-enyl-2-acyl-sn-glycero-3-phosphoethanolamine + CMP <=> 1-Alkenyl-2-acylglycerol + CDP-ethanolamine (R07384, EC 2.7.8.1). Catalysed by ethanolaminephosphotransferase: selenoi; choline/ethanolamine phosphotransferase: 115166062, 115168957.
* O-1-Alk-1-enyl-2-acyl-sn-glycero-3-phosphoethanolamine <=> 2-Acyl-1-(1-alkenyl)-sn-glycero-3-phosphate. O-1-Alk-1-enyl-2-acyl-sn-glycero-3-phosphoethanolamine + H2O <=> 2-Acyl-1-(1-alkenyl)-sn-glycero-3-phosphate + Ethanolamine (R07385, EC 3.1.4.4). Catalysed by phospholipase D1/2: 115148967, 115151868, 115154424, 115179121, 115196210; phospholipase D3/4: 115162388.
* Phosphatidylinositol-3,4,5-trisphosphate <=> 1-Phosphatidyl-D-myo-inositol 4,5-bisphosphate. Phosphatidylinositol-3,4,5-trisphosphate + H2O <=> 1-Phosphatidyl-D-myo-inositol 4,5-bisphosphate + Orthophosphate (R04513, EC 3.1.3.67). Catalysed by phosphatidylinositol-3,4,5-trisphosphate 3-phosphatase and dual-specificity protein phosphatase PTEN: 115153219, ptenb, 115193756, 115201167.
* Phosphatidylinositol-3,4,5-trisphosphate <=> 1-Phosphatidyl-D-myo-inositol 4,5-bisphosphate. ATP + 1-Phosphatidyl-D-myo-inositol 4,5-bisphosphate <=> ADP + Phosphatidylinositol-3,4,5-trisphosphate (R04545, EC 2.7.1.153). Catalysed by phosphatidylinositol-4,5-bisphosphate 3-kinase catalytic subunit alpha/beta/delta: 115156658, pik3ca (115158422), 115163651, pik3cd (115165908), 115170061, 115206538; phosphatidylinositol-4,5-bisphosphate 3-kinase catalytic subunit gamma: si:rp71-17i16.5 (115165980), 115180047, 115198746.
* D-Galactosyl-N-acetyl-D-galactosaminyl-(N-acetylneuraminyl)-D-galactosyl-D-glucosylceramide <=> N-Acetyl-D-galactosaminyl-(N-acetylneuraminyl)-D-galactosyl-D-glucosylceramide. D-Galactosyl-N-acetyl-D-galactosaminyl-(N-acetylneuraminyl)-D-galactosyl-D-glucosylceramide + H2O <=> N-Acetyl-D-galactosaminyl-(N-acetylneuraminyl)-D-galactosyl-D-glucosylceramide + D-Galactose (R04633, EC 3.2.1.23). Catalysed by beta-galactosidase: glb1.
* N-Acetyl-D-galactosaminyl-(N-acetylneuraminyl)-D-galactosyl-D-glucosylceramide <=> GM3. N-Acetyl-D-galactosaminyl-(N-acetylneuraminyl)-D-galactosyl-D-glucosylceramide + H2O <=> GM3 + N-Acetyl-D-galactosamine (R04586, EC 3.2.1.52). Catalysed by hexosaminidase: 115159850, hexa, hexb.
* GM3 <=> Lactosylceramide. Lactosylceramide + N-Acetylneuraminate <=> GM3 + H2O (R03491, EC 3.2.1.18). Catalysed by sialidase-1: 115173402, neu1.
* 17alpha,21-Dihydroxy-5beta-pregnane-3,11,20-trione <=> Cortisone. 17alpha,21-Dihydroxy-5beta-pregnane-3,11,20-trione + NADP+ <=> Cortisone + NADPH + H+ (R02893, EC 1.3.1.3). Catalysed by 3-oxo-5-beta-steroid 4-dehydrogenase: akr1d1.
* Dihydrocortisol <=> Cortisol. Dihydrocortisol + NADP+ <=> Cortisol + NADPH + H+ (R02841, EC 1.3.1.3). Catalysed by 3-oxo-5-beta-steroid 4-dehydrogenase: akr1d1.
* 5-Hydroxyindoleacetaldehyde <=> 5-Hydroxyindoleacetate. 5-Hydroxyindoleacetaldehyde + NAD+ + H2O <=> 5-Hydroxyindoleacetate + H+ + NADH (R04903, EC 1.2.1.3). Catalysed by aldehyde dehydrogenase (NAD+): 115154983, 115163802, 115163804, aldh16a1, 115176642, 115182238, 115205493, 115205494, 115205496, 115205497, 115206671; aldehyde dehydrogenase family 9 member A1: aldh9a1b, aldh9a1a.1; aldehyde dehydrogenase family 7 member A1: aldh7a1.
* 5-Hydroxyindoleacetaldehyde <=> 5-Hydroxyindoleacetate. 5-Hydroxyindoleacetaldehyde + Oxygen + H2O <=> 5-Hydroxyindoleacetate + Hydrogen peroxide (R04904, EC 1.2.3.1). Catalysed by aldehyde oxidase: aox6, aox5.
* 5-Hydroxykynurenamine <=> 4,6-Dihydroxyquinoline. 5-Hydroxykynurenamine + H2O + Oxygen <=> 4,6-Dihydroxyquinoline + Ammonia + Hydrogen peroxide + H2O (R04908, EC 1.4.3.4). Catalysed by monoamine oxidase: 115155917, si:ch211-127i16.2, 115161306.
* 5-Hydroxykynurenamine <=> 5-Hydroxykynurenine. 5-Hydroxykynurenamine + CO2 <=> 5-Hydroxykynurenine (R04909, EC 4.1.1.28). Catalysed by aromatic-L-amino-acid/L-tryptophan decarboxylase: 115177099, 115180492.
* Se-Methyl-L-selenocysteine <=> Methaneselenol. Se-Methyl-L-selenocysteine + H2O <=> Pyruvate + Ammonia + Methaneselenol (R09366, EC 4.4.1.1, 4.4.1.13). Catalysed by kynurenine---oxoglutarate transaminase / cysteine-S-conjugate beta-lyase / glutamine---phenylpyruvate transaminase: kyat3.2, kyat1; cystathionine gamma-lyase: 115151722, 115158134.
* L-Selenocystathionine <=> Selenohomocysteine. L-Selenocystathionine + H2O <=> Selenohomocysteine + Ammonia + Pyruvate (R04941, EC 4.4.1.13). Catalysed by kynurenine---oxoglutarate transaminase / cysteine-S-conjugate beta-lyase / glutamine---phenylpyruvate transaminase: kyat3.2, kyat1.
* Selenohomocysteine <=> L-Selenomethionine. Selenohomocysteine + 5-Methyltetrahydropteroyltri-L-glutamate <=> L-Selenomethionine + Tetrahydropteroyltri-L-glutamate (R09365, EC 2.1.1.13). Catalysed by 5-methyltetrahydrofolate--homocysteine methyltransferase: 115190126, 115190130.
* L-Selenomethionine <=> Methaneselenol. L-Selenomethionine + H2O <=> Methaneselenol + Ammonia + 2-Oxobutanoate (R04770, EC 4.4.1.1). Catalysed by cystathionine gamma-lyase: 115151722, 115158134.
* L-Selenomethionine <=> Selenomethionyl-tRNA(Met). ATP + L-Selenomethionine + tRNA(Met) <=> AMP + Diphosphate + Selenomethionyl-tRNA(Met) (R04773, EC 6.1.1.10). Catalysed by methionyl-tRNA synthetase: mars1 (115207334).
* D-Urobilinogen <=> Bilirubin beta-diglucuronide. Bilirubin beta-diglucuronide + 2 H2O + 3 Reduced acceptor <=> D-Urobilinogen + 2 D-Glucuronate + 3 Acceptor (R04979, EC 3.2.1.31). Catalysed by beta-glucuronidase: 115148427, gusb.
* GA1 <=> GA2. GA1 + H2O <=> GA2 + D-Galactose (R05112, EC 3.2.1.23). Catalysed by beta-galactosidase: glb1.
* GA2 <=> Lactosylceramide. GA2 + H2O <=> Lactosylceramide + N-Acetyl-D-galactosamine (R03492, EC 3.2.1.52). Catalysed by hexosaminidase: 115159850, hexa, hexb.
* trans-3-Chloroacrylic acid <=> trans-3-Chloroallyl aldehyde. trans-3-Chloroallyl aldehyde + H2O <=> trans-3-Chloroacrylic acid + 2 H+ (R05237, EC 1.2.1.3). Catalysed by aldehyde dehydrogenase (NAD+): 115154983, 115163802, 115163804, aldh16a1, 115176642, 115182238, 115205493, 115205494, 115205496, 115205497, 115206671.
* trans-3-Chloroallyl aldehyde <=> trans-3-Chloro-2-propene-1-ol. trans-3-Chloro-2-propene-1-ol + NAD+ <=> trans-3-Chloroallyl aldehyde + NADH + H+ (R05233, EC 1.1.1.1). Catalysed by S-(hydroxymethyl)glutathione dehydrogenase / alcohol dehydrogenase: 115170864, 115172476, 115204878.
* cis-3-Chloroacrylic acid <=> cis-3-Chloroallyl aldehyde. cis-3-Chloroallyl aldehyde + H2O <=> cis-3-Chloroacrylic acid + 2 H+ (R05238, EC 1.2.1.3). Catalysed by aldehyde dehydrogenase (NAD+): 115154983, 115163802, 115163804, aldh16a1, 115176642, 115182238, 115205493, 115205494, 115205496, 115205497, 115206671.
* cis-3-Chloroallyl aldehyde <=> cis-3-Chloro-2-propene-1-ol. cis-3-Chloro-2-propene-1-ol + NAD+ <=> cis-3-Chloroallyl aldehyde + NADH + H+ (R05234, EC 1.1.1.1). Catalysed by S-(hydroxymethyl)glutathione dehydrogenase / alcohol dehydrogenase: 115170864, 115172476, 115204878.
* Chloroacetic acid <=> Chloroacetaldehyde. Chloroacetaldehyde + NAD+ + H2O <=> Chloroacetic acid + NADH + H+ (R05286, EC 1.2.1.3). Catalysed by aldehyde dehydrogenase (NAD+): 115154983, 115163802, 115163804, aldh16a1, 115176642, 115182238, 115205493, 115205494, 115205496, 115205497, 115206671.
* cis-2-Chloro-4-carboxymethylenebut-2-en-1,4-olide <=> 2-Chloromaleylacetate. cis-2-Chloro-4-carboxymethylenebut-2-en-1,4-olide + H2O <=> 2-Chloromaleylacetate (R05511, EC 3.1.1.45). Catalysed by carboxymethylenebutenolidase: cmbl.

Name of this pathway: Metabolic pathways - Salmo trutta (river trout)
KEGG pathway stru01100
